Pathway: Homologous recombination - Lactococcus lactis subsp. lactis CV56
KEGG pathway llt03440
Organism: Lactococcus lactis subsp. lactis CV56 (Prokaryotes > Bacteria > Bacilli > Lactococcus)
Derived from the reference map by orthology, which does not show that the pathway is active here.
Class: Genetic Information Processing > Replication and repair

Homologous recombination (HR) is essential for the accurate repair of DNA double-strand breaks (DSBs), potentially lethal lesions. HR takes place in the late S-G2 phase of the cell cycle and involves the generation of a single-stranded region of DNA, followed by strand invasion, formation of a Holliday junction, DNA synthesis using the intact strand as a template, branch migration and resolution. It is investigated that RecA/Rad51 family proteins play a central role. The breast cancer susceptibility protein Brca2 and the RecQ helicase BLM (Bloom syndrome mutated) are tumor suppressors that maintain genome integrity, at least in part, through HR.

Genes:
recJ (CVCAS_0542): single-stranded-DNA-specific exonuclease [K07462; EC 3.1.-.-]
ssbA (CVCAS_0375): single-strand DNA-binding protein [K03111]
ssbB1 (CVCAS_1870): single-strand DNA-binding protein [K03111]
ssbB2 (CVCAS_2218): single-strand DNA-binding protein [K03111]
recF (CVCAS_1961): DNA replication and repair protein RecF [K03629]
recO (CVCAS_0052): DNA repair protein RecO [K03584]
recR (CVCAS_0325): recombination protein RecR [K06187]
recA (CVCAS_0341): DNA-dependent recombination protein RecA [K03553]
recA (CVCAS_pA0013): recombinase A [K03553]
polA (CVCAS_2176): DNA polymerase I [K02335; EC 2.7.7.7]
ruvA (CVCAS_2255): holliday junction DNA helicase RuvA [K03550]
ruvB (CVCAS_2254): holliday junction DNA helicase RuvB [K03551; EC 5.6.2.4]
recG (CVCAS_2330): ATP-dependent DNA helicase RecG [K03655; EC 5.6.2.4]
recD (CVCAS_1669): exodeoxyribonuclease V alpha subunit [K03581; EC 3.1.11.5]
dnaE (CVCAS_0432): DNA polymerase III subunit alpha [K02337; EC 2.7.7.7]
polC (CVCAS_2160): DNA polymerase III subunit alpha, Gram-positive type [K03763; EC 2.7.7.7]
dnaN (CVCAS_0002): DNA polymerase III subunit beta [K02338; EC 2.7.7.7]
dnaH (CVCAS_2222): DNA polymerase III subunit gamma/tau [K02343; EC 2.7.7.7]
holA (CVCAS_1563): DNA polymerase III subunit delta [K02340; EC 2.7.7.7]
holB (CVCAS_0382): DNA polymerase III subunit delta' [K02341; EC 2.7.7.7]
dnaQ (CVCAS_0948): DNA polymerase III subunit epsilon [K02342; EC 2.7.7.7]
priA (CVCAS_1896): primosome assembly protein PriA [K04066; EC 5.6.2.4]
